KBase model GCF_000012905.2: Oxidative Phosphorylation
Organism: Cereibacter sphaeroides 2.4.1
16 reactions and 26 genes.
The model file names no subsystems; reactions are grouped by the subsystem or pathway that their identifiers have in BiGG, VMH, KEGG or MetaCyc, so a group may be only a fragment of its pathway.

- 2 H+ [cytosol] + H2 [cytosol] + Ubiquinone-8 [cytosol] => 2 H+ [extracellular space] + Ubiquinol-8 [cytosol]. hydrogenase (ubiquinone-8: 2 protons) (EC 1.18.99.1), encoded by (RSP_0495 and RSP_0496) or (RSP_3212 and RSP_2022).
- FADH2 + Ubiquinone-8 => FAD + H+ + Ubiquinol-8 in the cytosol. succinate dehyrdogenase, encoded by (RSP_0979 and RSP_0976 and RSP_3150 and RSP_3147) or (RSP_0974 and RSP_3148) or RSP_0975.
- NADH + H+ + 2-Demethylmenaquinone 8 => NAD + 2-Demethylmenaquinol 8 in the cytosol. quinone reductase (EC 1.6.5.2, 1.6.5.3), encoded by RSP_3707.
- H2O [cytosol] + D-Glucose [cytosol] + Ubiquinone-8 [extracellular space] => H+ [cytosol] + GLCN [cytosol] + Ubiquinol-8 [extracellular space]. Glucose dehydrogenase (ubiquinone-8 as acceptor), encoded by RSP_2673.
- NADH [cytosol] + NADP [cytosol] + 2 H+ [extracellular space] <=> NAD [cytosol] + NADPH [cytosol] + 2 H+ [cytosol]. NAD(P) transhydrogenase (EC 1.6.1.1), encoded by RSP_0240 and RSP_0239.
- L-Lactate + Ubiquinone-8 => Pyruvate + Ubiquinol-8 in the cytosol. lactate oxidation (EC 1.1.2.3), encoded by RSP_0829.
- H+ [cytosol] + (CH3)3NO [cytosol] + 2-Demethylmenaquinol 8 [extracellular space] <=> H2O [cytosol] + (CH3)3N [cytosol] + 2-Demethylmenaquinone 8 [extracellular space]. Trimethylamine N-oxide reductase (demethylmenaquinol 8), encoded by RSP_3048 or RSP_3046.
- H+ [cytosol] + (CH3)3NO [cytosol] + Menaquinol 8 [extracellular space] <=> H2O [cytosol] + (CH3)3N [cytosol] + Menaquinone 8 [extracellular space]. Trimethylamine N-oxide reductase (menaquinol 8), encoded by RSP_3048 or RSP_3046.
- 2 H+ [cytosol] + Nitrate [cytosol] + Ubiquinol-8 [cytosol] => H2O [cytosol] + 2 H+ [extracellular space] + Nitrite [cytosol] + Ubiquinone-8 [cytosol]. Nitrate reductase (Ubiquinol-8) (EC 1.7.99.4), encoded by RSP_4116 or (RSP_4118 and RSP_4117).
- 2 H+ [cytosol] + Nitrate [cytosol] + Menaquinol 8 [cytosol] <=> H2O [cytosol] + 2 H+ [extracellular space] + Nitrite [cytosol] + Menaquinone 8 [cytosol]. Nitrate reductase (Menaquinol-8), encoded by RSP_4116.
- NADH + H+ + Menaquinone 8 => NAD + Menaquinol 8 in the cytosol. NADH dehydrogenase (menaquinone-8 & 0 protons) (EC 1.6.5.3), encoded by RSP_3707.
- 0.5 O2 [cytosol] + 2 H+ [cytosol] + Menaquinol 8 [cytosol] => H2O [cytosol] + 2 H+ [extracellular space] + Menaquinone 8 [cytosol]. cytochrome oxidase bd (menaquinol-8: 2 protons), encoded by (RSP_1395 and RSP_2021) or RSP_3212 or RSP_1396 or RSP_3210 or (RSP_0974 and RSP_3148).
- Glycerol-3-phosphate + Menaquinone 8 => Glycerone-phosphate + Menaquinol 8 in the cytosol. glycerol-3-phosphate dehydrogenase (menaquinone-8) (EC 1.1.99.5), encoded by RSP_2670.
- L-Lactate + Menaquinone 8 => Pyruvate + Menaquinol 8 in the cytosol. L-Lactate dehydrogenase (menaquinone) (EC 1.1.2.3), encoded by RSP_0829.
- 2 H+ [cytosol] + H2 [cytosol] + Menaquinone 8 [cytosol] => 2 H+ [extracellular space] + Menaquinol 8 [cytosol]. Hydrogenase (menaquinone8: 2 protons) (EC 1.18.99.1), encoded by RSP_0495 and RSP_0496.
- 2 H+ [cytosol] + H2 [cytosol] + 2-Demethylmenaquinone 8 [cytosol] => 2 H+ [extracellular space] + 2-Demethylmenaquinol 8 [cytosol]. Hydrogenase (Demethylmenaquinone-8: 2 protons) (EC 1.18.99.1), encoded by RSP_0495 and RSP_0496.